Fatty acid synthesis in an organism or community that the file does not name
Subsystem of SRR9275549.asm1 (Gibbons-Lab/2021_microbiome_course_data), a genome-scale metabolic model of an organism or community that the file does not name. It holds 4 reactions and 7 genes.
The model file names no subsystems; reactions are grouped by the subsystem or pathway that their identifiers have in BiGG, VMH, KEGG or MetaCyc, so a group may be only a fragment of its pathway.

- Dodecanoyl-ACP (n-C12:0ACP) + 2 H+ + Malonyl-[acyl-carrier protein] + Nicotinamide adenine dinucleotide phosphate - reduced -> Acyl carrier protein + CO2 + H2O + Nicotinamide adenine dinucleotide phosphate + Cis-tetradec-7-enoyl-[acyl-carrier protein] (n-C14:1) in the cytosol. Fatty acid biosynthesis (n-C14:1), encoded by (k141_104_164 and k141_155_153 and k141_22_2 and k141_87_60) or (k141_104_164 and k141_155_153 and k141_62_56 and k141_87_60).
- Acetyl-CoA + 23 H+ + 8 Malonyl CoA + 16 Nicotinamide adenine dinucleotide phosphate - reduced -> 8 CO2 + 9 Coenzyme A + 7 H2O + 16 Nicotinamide adenine dinucleotide phosphate + Octadecanoate (n-C18:0) in the cytosol. B-ketoacyl synthetase (octadecanoate) (EC 2.3.1.41), encoded by (k141_104_164 and k141_155_153 and k141_62_3 and k141_62_56) or (k141_104_164 and k141_114_90 and k141_155_153 and k141_62_3 and k141_62_56).
- Acetyl-CoA + 22 H+ + 8 Malonyl CoA + 15 Nicotinamide adenine dinucleotide phosphate - reduced -> 8 CO2 + 9 Coenzyme A + 7 H2O + 15 Nicotinamide adenine dinucleotide phosphate + Octadecenoate (n-C18:1) in the cytosol. B-ketoacyl synthetase (n-C18:1), encoded by (k141_104_164 and k141_155_153 and k141_62_3 and k141_62_56) or (k141_104_164 and k141_114_90 and k141_155_153 and k141_62_3 and k141_62_56).
- Acetyl-CoA + 19 H+ + 7 Malonyl CoA + 13 Nicotinamide adenine dinucleotide phosphate - reduced -> 7 CO2 + 8 Coenzyme A + 6 H2O + Hexadecenoate (n-C16:1) + 13 Nicotinamide adenine dinucleotide phosphate in the cytosol. B-ketoacyl synthetase (n-C16:1), encoded by (k141_104_164 and k141_155_153 and k141_62_3 and k141_62_56) or (k141_104_164 and k141_114_90 and k141_155_153 and k141_62_3 and k141_62_56).

Genes: k141_104_164, k141_155_153, k141_22_2, k141_87_60, k141_62_56, k141_62_3, k141_114_90